53436.3 (emmamglass/PATHGENN): Glycine, serine and threonine metabolism
Organism: Treponema pallidum subsp. endemicum
5 reactions and 5 genes.
The model file names no subsystems; reactions are grouped by the subsystem or pathway that their identifiers have in BiGG, VMH, KEGG or MetaCyc, so a group may be only a fragment of its pathway.
The model names genes by KEGG entries, such as kst:KSMBR1_4022. These are probably homologs, not this organism's own genes.

- phosphoserine + H2O => L-Serine + Phosphate in the cytosol. L-O-Phosphoserine phosphohydrolase (EC 3.1.3.3), encoded by kst:KSMBR1_4022.
- L-Serine + Tetrahydrofolate <=> Glycine + H2O + 5-10-Methylenetetrahydrofolate in the cytosol. 5,10-Methylenetetrahydrofolate:glycine hydroxymethyltransferase (EC 2.1.2.1), encoded by tpw:TPANIC_0329 or fnc:HMPREF0946_01282.
- L-Serine + H+ + H2S <=> H2O + L-Cysteine in the cytosol. L-Serine Hydro-Lyase (Adding Hydrogen Sulfide, L-Cysteine-Forming) (EC 4.2.1.22), no gene assigned.
- 4-Phospho-L-aspartate + NADPH + H+ <=> L-Aspartate4-semialdehyde + NADP + Phosphate in the cytosol. Aspartate-Semialdehyde Dehydrogenase (EC 1.2.1.11), encoded by kci:CKCE_0405.
- Creatine + H2O => Urea + Sarcosine in the cytosol. Creatine amidinohydrolase (EC 3.5.3.3), encoded by cter:A606_03785.

Genes: kst:KSMBR1_4022, kci:CKCE_0405, tpw:TPANIC_0329, fnc:HMPREF0946_01282, cter:A606_03785